One subsystem of KBase model GCF_001705565.1, a genome-scale metabolic model of Xanthomonas fragariae: 27 reactions and 26 genes.
The model file names no subsystems; reactions are grouped by the subsystem or pathway that their identifiers have in BiGG, VMH, KEGG or MetaCyc, so a group may be only a fragment of its pathway.

reaction | equation | compartment | EC | gene rule | PMID
L-methionine R-oxide transport via ABC system | H2O [cytosol] + ATP [cytosol] + L-methionine R-oxide [extracellular space] → ADP [cytosol] + Phosphate [cytosol] + H+ [cytosol] + L-methionine R-oxide [cytosol] | several | - | BER92_RS15975 and BER92_RS15970 | -
glycine transport in/out via proton symport | Glycine [extracellular space] + H+ [extracellular space] ⇌ Glycine [cytosol] + H+ [cytosol] | several | 2.A.3.1.- | BER92_RS02510 | -
phosphate ABC transporter permease protein | PPi [cytosol] + H+ [cytosol] → PPi [extracellular space] + H+ [extracellular space] | several | - | BER92_RS08710 | -
salicin transport via PEP:Pyr PTS | Phosphoenolpyruvate [cytosol] + Salicin [extracellular space] ⇌ Pyruvate [cytosol] + Salicin-6P [cytosol] | several | - | BER92_RS13705 and BER92_RS12550 | -
Ammonia transport via diffusion | NH3 [extracellular space] ⇌ NH3 [cytosol] | several | - | BER92_RS18600 | -
cytochrome oxidase bo3 (ubiquinol-8: 2.5 protons) | 0.5 O2 [cytosol] + 2.5 H+ [cytosol] + Ubiquinol-8 [cytosol] → H2O [cytosol] + 2.5 H+ [extracellular space] + Ubiquinone-8 [cytosol] | several | - | BER92_RS14810 or BER92_RS14800 or BER92_RS14795 or BER92_RS14805 or BER92_RS07655 or BER92_RS11570 or (BER92_RS06880 and BER92_RS06885) | -
Hexadecanoate transport via proton symport | H+ [extracellular space] + Palmitate [extracellular space] ⇌ H+ [cytosol] + Palmitate [cytosol] | several | - | BER92_RS00100 | -
D-serine transport via proton symport | H+ [extracellular space] + D-Serine [extracellular space] ⇌ H+ [cytosol] + D-Serine [cytosol] | several | 2.A.3.1.- | BER92_RS02510 | -
SERt2 | L-Serine [extracellular space] + H+ [extracellular space] ⇌ L-Serine [cytosol] + H+ [cytosol] | several | 2.A.42.-.- | BER92_RS02510 | -
D-alanine transport via proton symport | H+ [extracellular space] + D-Alanine [extracellular space] ⇌ H+ [cytosol] + D-Alanine [cytosol] | several | 2.A.3.1.- | BER92_RS02510 or BER92_RS02510 | -
Inorganic phosphate transporter | Phosphate [cytosol] + H+ [cytosol] → Phosphate [extracellular space] + H+ [extracellular space] | several | 2.A.20.-.- | BER92_RS08710 | -
ZN2t4 | Zn2+ [cytosol] + H+ [extracellular space] + K+ [extracellular space] ⇌ Zn2+ [extracellular space] + H+ [cytosol] + K+ [cytosol] | several | - | BER92_RS06785 | -
Proton sodium antiport | H+ [cytosol] + Na+ [extracellular space] ⇌ H+ [extracellular space] + Na+ [cytosol] | several | - | BER92_RS17035 or BER92_RS17035 | -
Tetradecanoate transport via proton symport | H+ [extracellular space] + Myristic acid [extracellular space] ⇌ H+ [cytosol] + Myristic acid [cytosol] | several | - | BER92_RS00100 | -
cobalt transport in/out via permease (no H+) | Co2+ [cytosol] ⇌ Co2+ [extracellular space] | several | - | BER92_RS02520 and BER92_RS06840 | -
L-methionine S-oxide transport via ABC system | H2O [cytosol] + ATP [cytosol] + L-Methionine S-oxide [extracellular space] → ADP [cytosol] + Phosphate [cytosol] + H+ [cytosol] + L-Methionine S-oxide [cytosol] | several | - | BER92_RS15975 and BER92_RS15970 | -
chlorideion transport out via diffusion | Cl- [cytosol] ⇌ Cl- [extracellular space] | several | - | BER92_RS10115 | -
cadminum transport out via antiport | H+ [extracellular space] + K+ [extracellular space] + Cd2+ [cytosol] ⇌ H+ [cytosol] + K+ [cytosol] + Cd2+ [extracellular space] | several | - | BER92_RS06785 | -
sulfate transport in via proton symport | Sulfate [extracellular space] + H+ [extracellular space] ⇌ Sulfate [cytosol] + H+ [cytosol] | several | 2.A.53.-.- | BER92_RS02585 and BER92_RS17300 | -
cytochrome-c oxidase (H+/e- = 2) | 0.5 O2 [cytosol] + 6 H+ [cytosol] + 2 Cytochrome c2+ [cytosol] ⇌ H2O [cytosol] + 4 H+ [extracellular space] + 2 Cytochrome c3+ [cytosol] | several | 1.9.3.1 | BER92_RS18295 and BER92_RS18285 and BER92_RS18300 | -
O2 transport via diffusion | O2 [extracellular space] ⇌ O2 [cytosol] | several | - | - | -
Octadecanoate transport via proton symport | H+ [extracellular space] + ocdca [extracellular space] ⇌ H+ [cytosol] + ocdca [cytosol] | several | - | BER92_RS00100 | -
CO2 transporter via diffusion | CO2 [extracellular space] ⇌ CO2 [cytosol] | several | - | - | -
transport of 4-hydroxybenzyl alcohol [extraorganism-cytosol](passive) | 4-Hydroxy-benzylalcohol [cytosol] → 4-Hydroxy-benzylalcohol [extracellular space] | several | - | - | -
Copper transport via ABC system | H2O [cytosol] + ATP [cytosol] + Cu2+ [extracellular space] → ADP [cytosol] + Phosphate [cytosol] + Cu2+ [cytosol] + H+ [cytosol] | several | - | - | -
Mg2+-importing ATPase | H2O [cytosol] + ATP [cytosol] + Mg [extracellular space] → ADP [cytosol] + Phosphate [cytosol] + H+ [cytosol] + Mg [cytosol] | several | 3.6.3.2, 7.2.2.m | - | -
magnesium transport in/out via permease (no H+) | Mg [cytosol] ⇌ Mg [extracellular space] | several | 1.A.35.-.- | BER92_RS02520 and BER92_RS06840 | -

Subsystem: Transport